Cardiolipin Biosynthesis CL(i-12:0/14:0/i-16:0/18:2(9Z,11Z)) (SMP0231172)

Organism: Homo sapiens
Category: Metabolite Pathway / Metabolic

Description
Cardiolipin (CL) is an important component of the inner mitochondrial membrane where it constitutes about 20% of the total lipid composition. It is essential for the optimal function of numerous enzymes that are involved in mitochondrial energy metabolism (Wikipedia). Cardiolipin biosynthesis occurs mainly in the mitochondria, but there also exists an alternative synthesis route for CDP-diacylglycerol that takes place in the endoplasmic reticulum. This second route may supplement this pathway. All membrane-localized enzymes are coloured dark green in the image. First, dihydroxyacetone phosphate (or glycerone phosphate) from glycolysis is used by the cytosolic enzyme glycerol-3-phosphate dehydrogenase [NAD(+)] to synthesize sn-glycerol 3-phosphate. Second, the mitochondrial outer membrane enzyme glycerol-3-phosphate acyltransferase esterifies an acyl-group to the sn-1 position of sn-glycerol 3-phosphate to form 1-acyl-sn-glycerol 3-phosphate (lysophosphatidic acid or LPA). Third, the enzyme 1-acyl-sn-glycerol-3-phosphate acyltransferase converts LPA into phosphatidic acid (PA or 1,2-diacyl-sn-glycerol 3-phosphate) by esterifying an acyl-group to the sn-2 position of the glycerol backbone. PA is then transferred to the inner mitochondrial membrane to continue cardiolipin synthesis. Fourth, magnesium-dependent phosphatidate cytidylyltransferase catalyzes the conversion of PA into CDP-diacylglycerol. Fifth, CDP-diacylglycerol--glycerol-3-phosphate 3-phosphatidyltransferase synthesizes phosphatidylglycerophosphate (PGP). Sixth, phosphatidylglycerophosphatase and protein-tyrosine phosphatase dephosphorylates PGP to form phosphatidylglycerol (PG). Last, cardiolipin synthase catalyzes the synthesis of cardiolipin by transferring a phosphatidyl group from a second CDP-diacylglycerol to PG. It requires a divalent metal cation cofactor.

References
PMID 16678169, PMID 21173190, PMID 22409430, PMID 18238778, PMID 16460752, PMID 24549054, PMID 7772607, PMID 14702039, PMID 17974005